# Carotenoid biosynthesis - Burkholderia cepacia ATCC 25416
KEGG pathway bcep00906
Organism: Burkholderia cepacia ATCC 25416 (Prokaryotes > Bacteria > Betaproteobacteria > Burkholderia)
Genes are placed on KEGG's reference pathway by orthology. The organism may not use every step.
Class: Metabolism > Metabolism of terpenoids and polyketides

Reactions
Geranylgeranyl diphosphate => Prephytoene diphosphate. 2 Geranylgeranyl diphosphate <=> Diphosphate + Prephytoene diphosphate (R02065, EC 2.5.1.32). Catalysed by 15-cis-phytoene synthase: APZ15_14635.
Prephytoene diphosphate => 15-cis-Phytoene. Prephytoene diphosphate <=> Diphosphate + 15-cis-Phytoene (R04218, EC 2.5.1.32). Catalysed by 15-cis-phytoene synthase: APZ15_14635.
Prephytoene diphosphate => 15-cis-Phytoene. Prephytoene diphosphate <=> all-trans-Phytoene + Diphosphate (R07270, EC 2.5.1.32). Catalysed by 15-cis-phytoene synthase: APZ15_14635.
